A KEGG organism pathway
Organism: Wohlfahrtiimonas chitiniclastica (Prokaryotes > Bacteria > other Gammaproteobacteria > Wohlfahrtiimonas)
Genes are placed on KEGG's reference pathway by orthology. The organism may not use every step.

[Reaction sequence 1]
1. ADP => dADP. dADP + Thioredoxin disulfide + H2O <=> Thioredoxin + ADP (R02017, EC 1.17.4.1). Catalysed by ribonucleoside-diphosphate reductase alpha chain: PE074_03700; ribonucleoside-diphosphate reductase beta chain: PE074_03705.
2. dADP <=> dATP. ATP + dADP <=> ADP + dATP (R01137, EC 2.7.4.6). Catalysed by nucleoside-diphosphate kinase: ndk (PE074_04885).
3. New starting compound: GDP => dGDP. dGDP + Thioredoxin disulfide + H2O <=> GDP + Thioredoxin (R02019, EC 1.17.4.1). Catalysed by ribonucleoside-diphosphate reductase alpha chain: PE074_03700; ribonucleoside-diphosphate reductase beta chain: PE074_03705.
4. dGDP <=> dGTP. ATP + dGDP <=> ADP + dGTP (R01857, EC 2.7.4.6). Catalysed by nucleoside-diphosphate kinase: ndk.
5. New starting compound: CDP => dCDP. dCDP + Thioredoxin disulfide + H2O <=> Thioredoxin + CDP (R02024, EC 1.17.4.1). Catalysed by ribonucleoside-diphosphate reductase alpha chain: PE074_03700; ribonucleoside-diphosphate reductase beta chain: PE074_03705.
6. dCDP <=> dCTP. ATP + dCDP <=> ADP + dCTP (R02326, EC 2.7.4.6). Catalysed by nucleoside-diphosphate kinase: ndk.
7. New starting compound: UDP <=> dUDP. dUDP + Thioredoxin disulfide + H2O <=> Thioredoxin + UDP (R02018, EC 1.17.4.1). Catalysed by ribonucleoside-diphosphate reductase alpha chain: PE074_03700; ribonucleoside-diphosphate reductase beta chain: PE074_03705.
8. dUDP <=> dUTP. ATP + dUDP <=> ADP + dUTP (R02331, EC 2.7.4.6). Catalysed by nucleoside-diphosphate kinase: ndk.

[Reaction sequence 2]
1. UDP <=> dUDP. Reaction R02018 (PE074_03700, PE074_03705), as in step 7 of reaction sequence 1.
2. dUDP <=> dUTP. Reaction R02331 (ndk), as in step 8 of reaction sequence 1.
3. dUTP => dUMP. dUTP + H2O <=> dUMP + Diphosphate (R02100, EC 3.6.1.23). Catalysed by dUTP diphosphatase: dut (PE074_04040).
4. dUMP => dTMP. dUMP + 5,10-Methylenetetrahydrofolate <=> Dihydrofolate + dTMP (R02101, EC 2.1.1.45). Catalysed by thymidylate synthase: PE074_05200.
5. dTMP => dTDP. ATP + dTMP <=> ADP + dTDP (R02094, EC 2.7.4.9). Catalysed by dTMP kinase: tmk (PE074_00545), PE074_08965.
6. dTDP <=> dTTP. ATP + dTDP <=> ADP + dTTP (R02093, EC 2.7.4.6). Catalysed by nucleoside-diphosphate kinase: ndk.

[Reaction sequence 3]
1. IMP => Xanthosine 5'-phosphate. IMP + NAD+ + H2O <=> Xanthosine 5'-phosphate + NADH + H+ (R01130, EC 1.1.1.205). Catalysed by IMP dehydrogenase: guaB (PE074_05345).
2. Xanthosine 5'-phosphate => GMP. ATP + Xanthosine 5'-phosphate + Ammonia <=> AMP + Diphosphate + GMP (R01230, EC 6.3.5.2). Catalysed by GMP synthase (glutamine-hydrolysing): guaA (PE074_01255), guaA (PE074_05720). Alternatively: ATP + Xanthosine 5'-phosphate + L-Glutamine + H2O <=> AMP + Diphosphate + GMP + L-Glutamate (R01231, EC 6.3.5.2). Catalysed by GMP synthase (glutamine-hydrolysing): guaA.
3. GMP <=> GDP. ATP + GMP <=> ADP + GDP (R00332, EC 2.7.4.8). Catalysed by guanylate kinase: gmk (PE074_01680).
4. GDP <=> GTP. ATP + GDP <=> ADP + GTP (R00330, EC 2.7.4.6). Catalysed by nucleoside-diphosphate kinase: ndk.

[Reaction sequence 4]
1. UMP <=> UDP. ATP + UMP <=> ADP + UDP (R00158, EC 2.7.4.22). Catalysed by uridylate kinase: pyrH (PE074_06725).
2. UDP <=> UTP. ATP + UDP <=> ADP + UTP (R00156, EC 2.7.4.6). Catalysed by nucleoside-diphosphate kinase: ndk.
3. UTP => CTP. ATP + UTP + Ammonia <=> ADP + Orthophosphate + CTP (R00571, EC 6.3.4.2). Catalysed by CTP synthase: PE074_08350. Alternatively: ATP + UTP + L-Glutamine + H2O <=> ADP + Orthophosphate + CTP + L-Glutamate (R00573, EC 6.3.4.2). Catalysed by CTP synthase: PE074_08350.
4. CTP <=> CDP. ATP + CDP <=> ADP + CTP (R00570, EC 2.7.4.6). Catalysed by nucleoside-diphosphate kinase: ndk.

[Reaction sequence 5]
1. IMP => N6-(1,2-Dicarboxyethyl)-AMP. GTP + IMP + L-Aspartate <=> GDP + Orthophosphate + N6-(1,2-Dicarboxyethyl)-AMP (R01135, EC 6.3.4.4). Catalysed by adenylosuccinate synthase: PE074_09765.
2. N6-(1,2-Dicarboxyethyl)-AMP => AMP. N6-(1,2-Dicarboxyethyl)-AMP <=> Fumarate + AMP (R01083, EC 4.3.2.2). Catalysed by adenylosuccinate lyase: purB (PE074_00775).
3. AMP <=> ADP. ATP + AMP <=> 2 ADP (R00127, EC 2.7.4.3). Catalysed by adenylate kinase: PE074_01260.
4. ADP <=> ATP. ATP + NDP <=> ADP + Nucleoside triphosphate (R00331, EC 2.7.4.6). Catalysed by nucleoside-diphosphate kinase: ndk.

[Reaction sequence 6 (genes listed for only part of it)]
1. GMP => Guanosine. Reaction R01227. No gene is listed for this step.
2. Guanosine <=> Guanine. Guanosine + Orthophosphate <=> Guanine + alpha-D-Ribose 1-phosphate (R02147, EC 2.4.2.1). Catalysed by purine-nucleoside/S-methyl-5'-thioadenosine phosphorylase / adenosine deaminase: pgeF (PE074_07820).
3. Guanine => Xanthine. Guanine + H2O <=> Xanthine + Ammonia (R01676, EC 3.5.4.3). Catalysed by guanine deaminase: guaD (PE074_09515).
4. Xanthine => Urate. Reaction R02103 or R02107. No gene is listed for this step.

[Further reactions]
Adenosine => Inosine. Adenosine + H2O <=> Inosine + Ammonia (R01560, EC 3.5.4.4). Catalysed by purine-nucleoside/S-methyl-5'-thioadenosine phosphorylase / adenosine deaminase: pgeF.
Inosine <=> Hypoxanthine. Inosine + Orthophosphate <=> Hypoxanthine + alpha-D-Ribose 1-phosphate (R01863, EC 2.4.2.1). Catalysed by purine-nucleoside/S-methyl-5'-thioadenosine phosphorylase / adenosine deaminase: pgeF.
AMP => Adenine. AMP + H2O <=> Adenine + D-Ribose 5-phosphate (R00182, EC 3.2.2.4). Catalysed by pyrimidine/purine-5'-nucleotide nucleosidase: ppnN (PE074_06930).
Adenine <=> AMP. AMP + Diphosphate <=> Adenine + 5-Phospho-alpha-D-ribose 1-diphosphate (R00190, EC 2.4.2.7). Catalysed by adenine phosphoribosyltransferase: PE074_08135.
Adenine => Hypoxanthine. Adenine + H2O <=> Hypoxanthine + Ammonia (R01244, EC 3.5.4.2). Catalysed by adenine deaminase: ade (PE074_00980), PE074_00985.
Hypoxanthine => IMP. IMP + Diphosphate <=> Hypoxanthine + 5-Phospho-alpha-D-ribose 1-diphosphate (R01132, EC 2.4.2.8). Catalysed by hypoxanthine phosphoribosyltransferase: PE074_03355.
dGTP => Deoxyguanosine. dGTP + H2O <=> Deoxyguanosine + Triphosphate (R01856, EC 3.1.5.1). Catalysed by dGTPase: PE074_04430.
Guanine => GMP. GMP + Diphosphate <=> Guanine + 5-Phospho-alpha-D-ribose 1-diphosphate (R01229, EC 2.4.2.22, 2.4.2.8). Catalysed by hypoxanthine phosphoribosyltransferase: PE074_03355; xanthine phosphoribosyltransferase: gpt (PE074_04735).
dGMP <=> dGDP. ATP + dGMP <=> ADP + dGDP (R02090, EC 2.7.4.8). Catalysed by guanylate kinase: gmk.
CMP => Cytosine. CMP + H2O <=> Cytosine + D-Ribose 5-phosphate (R00510, EC 3.2.2.10). Catalysed by pyrimidine/purine-5'-nucleotide nucleosidase: ppnN.
Uracil => UMP. UMP + Diphosphate <=> Uracil + 5-Phospho-alpha-D-ribose 1-diphosphate (R00966, EC 2.4.2.9). Catalysed by uracil phosphoribosyltransferase: upp (PE074_09470).
UMP => Uracil. UMP + H2O <=> Uracil + D-Ribose 5-phosphate (R12955, EC 3.2.2.10). Catalysed by pyrimidine/purine-5'-nucleotide nucleosidase: ppnN.
CMP <=> CDP. ATP + CMP <=> ADP + CDP (R00512, EC 2.7.4.25). Catalysed by CMP/dCMP kinase: cmk (PE074_07215).
dUMP => dUDP. ATP + dUMP <=> ADP + dUDP (R02098, EC 2.7.4.9). Catalysed by dTMP kinase: tmk, PE074_08965.
dCMP <=> dCDP. ATP + dCMP <=> ADP + dCDP (R01665, EC 2.7.4.25). Catalysed by CMP/dCMP kinase: cmk.
dCTP => dUTP. dCTP + H2O <=> dUTP + Ammonia (R02325, EC 3.5.4.13). Catalysed by dCTP deaminase: dcd (PE074_01530).
dTMP => Thymine. dTMP + H2O <=> Thymine + 2-Deoxy-D-ribose 1-phosphate (R12956, EC 3.2.2.10). Catalysed by pyrimidine/purine-5'-nucleotide nucleosidase: ppnN.
dTTP => dTMP. dTTP + H2O <=> dTMP + Diphosphate (R11323, EC 3.6.1.9, 3.6.1.-). Catalysed by nucleoside triphosphate diphosphatase: mazG (PE074_04855); nucleoside triphosphate pyrophosphatase: PE074_06060.
Adenosine <=> Adenine. Adenosine + Orthophosphate <=> Adenine + alpha-D-Ribose 1-phosphate (R01561, EC 2.4.2.1). Catalysed by purine-nucleoside/S-methyl-5'-thioadenosine phosphorylase / adenosine deaminase: pgeF.
Xanthine => Xanthosine 5'-phosphate. Xanthosine 5'-phosphate + Diphosphate <=> Xanthine + 5-Phospho-alpha-D-ribose 1-diphosphate (R02142, EC 2.4.2.22, 2.4.2.8). Catalysed by hypoxanthine phosphoribosyltransferase: PE074_03355; xanthine phosphoribosyltransferase: gpt.
ATP => AMP. ATP + H2O <=> AMP + Diphosphate (R00087, EC 3.6.1.9). Catalysed by nucleoside triphosphate diphosphatase: mazG.
GTP => GMP. GTP + H2O <=> GMP + Diphosphate (R00426, EC 3.6.1.9). Catalysed by nucleoside triphosphate diphosphatase: mazG.
UTP => UMP. UTP + H2O <=> UMP + Diphosphate (R00662, EC 3.6.1.9, 3.6.1.-). Catalysed by nucleoside triphosphate diphosphatase: mazG; nucleoside triphosphate pyrophosphatase: PE074_06060.
CTP => CMP. CTP + H2O <=> CMP + Diphosphate (R00515, EC 3.6.1.9, 3.6.1.-). Catalysed by nucleoside triphosphate diphosphatase: mazG; nucleoside triphosphate pyrophosphatase: PE074_06060.
XTP => Xanthosine 5'-phosphate. XTP + H2O <=> Xanthosine 5'-phosphate + Diphosphate (R02720, EC 3.6.1.66). Catalysed by XTP/dITP diphosphohydrolase: rdgB (PE074_02310).
dIDP <=> dITP. ATP + dIDP <=> ADP + dITP (R03530, EC 2.7.4.6). Catalysed by nucleoside-diphosphate kinase: ndk.
dITP => 2'-Deoxyinosine 5'-phosphate. dITP + H2O <=> 2'-Deoxyinosine 5'-phosphate + Diphosphate (R03531, EC 3.6.1.66). Catalysed by XTP/dITP diphosphohydrolase: rdgB.
IDP <=> ITP. ATP + IDP <=> ADP + ITP (R00722, EC 2.7.4.6). Catalysed by nucleoside-diphosphate kinase: ndk.
dAMP <=> dADP. ATP + dAMP <=> ADP + dADP (R01547, EC 2.7.4.3). Catalysed by adenylate kinase: PE074_01260.

This pathway is Nucleotide metabolism - Wohlfahrtiimonas chitiniclastica.
KEGG pathway wcn01232
Class: Pathway map

[Modules complete in this genome]
Adenine ribonucleotide biosynthesis, IMP => ADP,ATP (M00049)
Guanine ribonucleotide biosynthesis, IMP => GDP,GTP (M00050)
Pyrimidine ribonucleotide biosynthesis, UMP => UDP/UTP,CDP/CTP (M00052)
Deoxyribonucleotide biosynthesis, ADP/GDP/CDP/UDP => dATP/dGTP/dCTP/dUTP (M00053)
Pyrimidine deoxyribonucleotide biosynthesis, UDP => dTTP (M00938)
